One subsystem of 147802.91 (emmamglass/ProbioticsAndWomensHealth), a genome-scale metabolic model of Lactobacillus iners: 5 reactions and 7 genes.
The model file names no subsystems; reactions are grouped by the subsystem or pathway that their identifiers have in BiGG, VMH, KEGG or MetaCyc, so a group may be only a fragment of its pathway.
Gene identifiers with a prefix, such as mdv:C5Q96_00430, appear to be sequence matches in KEGG and can belong to other species.

1. L-arogenate:2-oxoglutarate aminotransferase, EC 2.6.1.57, 2.6.1.78
   Oxaloacetate + Pretyrosine ⇌ Prephenate + L-Aspartate  (cytosol)
   Genes: mdv:C5Q96_00430

2. Prephenate Dehydratase, EC 4.2.1.51, 4.2.1.91
   H+ + Prephenate → H2O + CO2 + Phenylpyruvate  (cytosol)
   Genes: brad:BF49_6932 or ncb:C0V82_24565 or anx:ACH33_05130

3. 3-DEHYDROQUINATE-DEHYDRATASE-RXN, EC 4.2.1.10
   5-Dehydroquinate ⇌ 3-Dehydroshikimate + H2O  (cytosol)
   Genes: lpw:LpgJCM5343_17050

4. L-Arogenate hydro-lyase (decarboxylating), EC 4.2.1.51, 4.2.1.91
   H+ + Pretyrosine → H2O + CO2 + L-Phenylalanine  (cytosol)
   Genes: brad:BF49_6932 or ncb:C0V82_24565 or anx:ACH33_05130

5. ANPRT, EC 2.4.2.18
   Anthranilate + PRPP → N-5-phosphoribosyl-anthranilate + PPi + H+  (cytosol)
   Genes: bhk:B4U37_12785 or daa:AKL17_1428

Subsystem: Phenylalanine, tyrosine and tryptophan biosynthesis